Metabolic pathways - Aricia agestis (brown argus) (part 6 of 9)
KEGG pathway aage01100
Organism: Aricia agestis (brown argus) (Eukaryotes > Animals > Insects > Lepidoptera)
Projected from a reference pathway through KEGG orthologs, so not all of it need apply to this organism.

## Further reactions
3-Sulfinylpyruvate <=> 3-Sulfino-L-alanine. 3-Sulfino-L-alanine + 2-Oxoglutarate <=> 3-Sulfinylpyruvate + L-Glutamate (R02619, EC 2.6.1.1). Catalysed by aspartate aminotransferase, cytoplasmic: Got1; aspartate aminotransferase, mitochondrial: Got2.
3-Sulfino-L-alanine <=> L-Cysteine. L-Cysteine + Oxygen <=> 3-Sulfino-L-alanine (R00893, EC 1.13.11.20). Catalysed by cysteine dioxygenase: 121739878.
L-Cysteine + [Enzyme]-cysteine <=> [Enzyme]-S-sulfanylcysteine. [Enzyme]-cysteine + L-Cysteine <=> [Enzyme]-S-sulfanylcysteine + L-Alanine (R07460, EC 2.8.1.7). Catalysed by cysteine desulfurase: Nfs1 (121731233).
3-Sulfino-L-alanine <=> Hypotaurine. 3-Sulfino-L-alanine <=> Hypotaurine + CO2 (R02466, EC 4.1.1.15, 4.1.1.29). Catalysed by glutamate decarboxylase: Gad1; sulfinoalanine decarboxylase / aspartate 1-decarboxylase: black.
Taurine <=> L-Cysteate. L-Cysteate <=> Taurine + CO2 (R01682, EC 4.1.1.15, 4.1.1.29). Catalysed by glutamate decarboxylase: Gad1; sulfinoalanine decarboxylase / aspartate 1-decarboxylase: black.
Mercaptopyruvate <=> L-Cysteine. L-Cysteine + 2-Oxoglutarate <=> Mercaptopyruvate + Glutamate (R00896, EC 2.6.1.1). Catalysed by aspartate aminotransferase, cytoplasmic: Got1; aspartate aminotransferase, mitochondrial: Got2.
Phosphoenolpyruvate <=> Pyruvate. Nucleoside triphosphate + Pyruvate <=> NDP + Phosphoenolpyruvate (R02320, EC 2.7.1.40). Catalysed by pyruvate kinase: 121725705, 121726865, 121726948, 121727133.
2-Oxoglutarate <=> Succinyl-CoA. 2-Oxoglutarate + CoA + NAD+ <=> Succinyl-CoA + CO2 + NADH + H+ (R08549, EC 1.2.1.105). Catalysed by 2-oxoglutarate dehydrogenase E1 component: Nc73EF; dihydrolipoyl dehydrogenase: DLDH; 2-oxoglutarate dehydrogenase E2 component (dihydrolipoamide succinyltransferase): 121740613.
D-Glutamate <=> D-Glutamine. D-Glutamine + H2O <=> D-Glutamate + Ammonia (R01579, EC 3.5.1.2). Catalysed by glutaminase: GLS.
Desmosterol <=> Cholesterol. Cholesterol + NADP+ <=> Desmosterol + H+ + NADPH (R01457, EC 1.3.1.72). Catalysed by Delta24-sterol reductase: 121736933.
7-Dehydrodesmosterol <=> 7-Dehydrocholesterol. 7-Dehydrodesmosterol + NADPH + H+ <=> 7-Dehydrocholesterol + NADP+ (R07507, EC 1.3.1.72). Catalysed by Delta24-sterol reductase: 121736933.
Lathosterol <=> 5alpha-Cholesta-7,24-dien-3beta-ol. Lathosterol + NADP+ <=> 5alpha-Cholesta-7,24-dien-3beta-ol + NADPH + H+ (R05703, EC 1.3.1.72). Catalysed by Delta24-sterol reductase: 121736933.
2-Methylpropanoyl-CoA <=> 2-Methylprop-2-enoyl-CoA. 2-Methylpropanoyl-CoA + Acceptor <=> 2-Methylprop-2-enoyl-CoA + Reduced acceptor (R02661, EC 1.3.8.1, 1.3.8.5, 1.3.8.7). Catalysed by butyryl-CoA dehydrogenase: Arc42; acyl-CoA dehydrogenase: Mcad; short-chain 2-methylacyl-CoA dehydrogenase: Acade.
2-Methylprop-2-enoyl-CoA <=> (S)-3-Hydroxyisobutyryl-CoA. 2-Methylprop-2-enoyl-CoA + H2O <=> (S)-3-Hydroxyisobutyryl-CoA (R04224, EC 4.2.1.17). Catalysed by enoyl-CoA hydratase: Echs1; enoyl-CoA hydratase / long-chain 3-hydroxyacyl-CoA dehydrogenase: Mtpalpha.
(S)-3-Hydroxyisobutyryl-CoA <=> (S)-3-Hydroxyisobutyrate. (S)-3-Hydroxyisobutyryl-CoA + H2O <=> CoA + (S)-3-Hydroxyisobutyrate (R05064, EC 3.1.2.4). Catalysed by 3-hydroxyisobutyryl-CoA hydrolase: Hibch.
(S)-3-Hydroxyisobutyrate <=> (S)-Methylmalonate semialdehyde. (S)-3-Hydroxyisobutyrate + NAD+ <=> (S)-Methylmalonate semialdehyde + NADH + H+ (R05066, EC 1.1.1.31). Catalysed by 3-hydroxyisobutyrate/3-hydroxypropionate dehydrogenase: hibadh.
(S)-Methylmalonate semialdehyde <=> Propanoyl-CoA. (S)-Methylmalonate semialdehyde + CoA + NAD+ <=> Propanoyl-CoA + CO2 + NADH + H+ (R00935, EC 1.2.1.27). Catalysed by malonate-semialdehyde dehydrogenase (acetylating) / methylmalonate-semialdehyde dehydrogenase: 121734937.
(S)-Methylmalonate semialdehyde <=> Methylmalonate. (S)-Methylmalonate semialdehyde + NAD+ + H2O <=> Methylmalonate + NADH + H+ (R03869, EC 1.2.1.3). Catalysed by aldehyde dehydrogenase (NAD+): 121727004, Aldh, Aldh-III, 121739975, 121739976; aldehyde dehydrogenase family 7 member A1: Aldh7A1.
(S)-Methylmalonate semialdehyde <=> L-3-Aminoisobutanoate. L-3-Aminoisobutanoate + 2-Oxoglutarate <=> (S)-Methylmalonate semialdehyde + L-Glutamate (R04188, EC 2.6.1.22). Catalysed by 4-aminobutyrate aminotransferase / (S)-3-amino-2-methylpropionate transaminase: Gabat.
2-Methylpropanoyl-CoA <=> [Dihydrolipoyllysine-residue (2-methylpropanoyl)transferase] S-(2-methylpropanoyl)dihydrolipoyllysine. 2-Methylpropanoyl-CoA + Enzyme N6-(dihydrolipoyl)lysine <=> CoA + [Dihydrolipoyllysine-residue (2-methylpropanoyl)transferase] S-(2-methylpropanoyl)dihydrolipoyllysine (R02662, EC 2.3.1.168). Catalysed by 2-oxoisovalerate dehydrogenase E2 component (dihydrolipoyl transacylase): Dbct.
(9Z,12Z,15Z)-Octadecatrienoic acid <=> Phosphatidylcholine. Phosphatidylcholine + H2O <=> 1-Acyl-sn-glycero-3-phosphocholine + (9Z,12Z,15Z)-Octadecatrienoic acid (R07859, EC 3.1.1.4). Catalysed by secretory phospholipase A2: 121727949, GXIVsPLA2 (121735389), 121740301, 121740624; phospholipase B1, membrane-associated: 121726929; calcium-independent phospholipase A2: iPLA2-VIA (121739339).
Phosphatidylcholine <=> Phosphatidate. Phosphatidylcholine + H2O <=> Phosphatidate + Choline (R01310, EC 3.1.4.4). Catalysed by phospholipase D1/2: Pld (121729125); phospholipase D3/4: 121733712.
Phosphatidylcholine <=> Phosphatidylserine. Phosphatidylcholine + L-Serine <=> Phosphatidylserine + Choline (R07377). Catalysed by phosphatidylserine synthase 1: l(3)77CDf (121732967).
Phenylpyruvate <=> 2-Hydroxyphenylacetate. Phenylpyruvate + Oxygen <=> 2-Hydroxyphenylacetate + CO2 (R01372, EC 1.13.11.27). Catalysed by 4-hydroxyphenylpyruvate dioxygenase: 121733066, 121733337.
Phenylpyruvate <=> 2-Hydroxy-3-phenylpropenoate (R01378, EC 5.3.2.1). Catalysed by phenylpyruvate tautomerase: Mif (121727734), 121738803.
L-Phenylalanine <=> Phenethylamine. L-Phenylalanine <=> Phenethylamine + CO2 (R00699, EC 4.1.1.28). Catalysed by aromatic-L-amino-acid/L-tryptophan decarboxylase: 121731215, 121731811, 121732177.
L-Phenylalanine <=> L-Tyrosine. Tetrahydrobiopterin + L-Phenylalanine + Oxygen <=> Dihydrobiopterin + L-Tyrosine + H2O (R01795, EC 1.14.16.1). Catalysed by phenylalanine-4-hydroxylase: 121728878, 121738518.
L-Tyrosine + 3,4-Dihydroxy-L-phenylalanine <=> Dopaquinone. 3,4-Dihydroxy-L-phenylalanine + L-Tyrosine + Oxygen <=> Dopaquinone + 3,4-Dihydroxy-L-phenylalanine + H2O (R02078, EC 1.14.18.1). Catalysed by tyrosinase: 121727540.
3-(4-Hydroxyphenyl)pyruvate <=> 2-Hydroxy-3-(4-hydroxyphenyl)propenoate (R03342, EC 5.3.2.1). Catalysed by phenylpyruvate tautomerase: Mif, 121738803.
Caffeate <=> Caffeoyl-CoA. ATP + Caffeate + CoA <=> AMP + Diphosphate + Caffeoyl-CoA (R01943, EC 6.2.1.12). Catalysed by 4-coumarate--CoA ligase: 121726246, 121728321, 121728322, 121728324, 121728325, 121734704, 121734705, 121734706, 121734783, 121735005, 121735087.
Ferulate <=> Feruloyl-CoA. ATP + Ferulate + CoA <=> AMP + Diphosphate + Feruloyl-CoA (R02194, EC 6.2.1.12). Catalysed by 4-coumarate--CoA ligase: 121726246, 121728321, 121728322, 121728324, 121728325, 121734704, 121734705, 121734706, 121734783, 121735005, 121735087.
Sinapate <=> Sinapoyl-CoA. ATP + Sinapate + CoA <=> AMP + Diphosphate + Sinapoyl-CoA (R02221, EC 6.2.1.12). Catalysed by 4-coumarate--CoA ligase: 121726246, 121728321, 121728322, 121728324, 121728325, 121734704, 121734705, 121734706, 121734783, 121735005, 121735087.
5-Hydroxyferulic acid <=> 5-Hydroxyferuloyl-CoA. 5-Hydroxyferulic acid + CoA + ATP <=> 5-Hydroxyferuloyl-CoA + AMP + Diphosphate (R06583, EC 6.2.1.12). Catalysed by 4-coumarate--CoA ligase: 121726246, 121728321, 121728322, 121728324, 121728325, 121734704, 121734705, 121734706, 121734783, 121735005, 121735087.
4-Coumaryl alcohol <=> p-Hydroxyphenyl lignin (R04007, EC 1.11.1.7). Catalysed by peroxiredoxin 6: Prx6a (121738878).
Coniferyl alcohol <=> Guaiacyl lignin (R02596, EC 1.11.1.7). Catalysed by peroxiredoxin 6: Prx6a.
Sinapyl alcohol <=> Syringyl lignin (R03919, EC 1.11.1.7). Catalysed by peroxiredoxin 6: Prx6a.
2,3-Bisphospho-D-glycerate <=> 2-Phospho-D-glycerate. 2,3-Bisphospho-D-glycerate + H2O <=> 2-Phospho-D-glycerate + Orthophosphate (R09532, EC 3.1.3.80). Catalysed by multiple inositol-polyphosphate phosphatase / 2,3-bisphosphoglycerate 3-phosphatase: 121731179, 121731915, 121732191, 121733175.
D-Ribulose 5-phosphate <=> D-Ribulose. ATP + D-Ribulose <=> ADP + D-Ribulose 5-phosphate (R01526, EC 2.7.1.47). Catalysed by D-ribulokinase: 121732060.
GMP <=> GDP. GDP + H2O <=> GMP + Orthophosphate (R00328, EC 3.6.1.6). Catalysed by ectonucleoside triphosphate diphosphohydrolase 5/6: NTPase (121728222); soluble calcium-activated nucleotidase 1: 121732429.
Guanosine 3'-diphosphate 5'-triphosphate <=> Guanosine 3',5'-bis(diphosphate). Guanosine 3'-diphosphate 5'-triphosphate + H2O <=> Guanosine 3',5'-bis(diphosphate) + Orthophosphate (R03409, EC 3.6.1.11). Catalysed by exopolyphosphatase: pn (121736629).
GDP <=> GTP. GTP + Pyruvate <=> GDP + Phosphoenolpyruvate (R00430, EC 2.7.1.40). Catalysed by pyruvate kinase: 121725705, 121726865, 121726948, 121727133.
GTP <=> 3',5'-Cyclic GMP. GTP <=> 3',5'-Cyclic GMP + Diphosphate (R00434, EC 4.6.1.1, 4.6.1.2). Catalysed by adenylate cyclase: 121730310; guanylate cyclase, other: 121725530, 121731517, 121732244, Gyc88E (121737756); adenylate cyclase 1: 121731794; adenylate cyclase 2: Adcy2 (121739116); adenylate cyclase 3: Ac3 (121729059); adenylate cyclase 5: 121738849; adenylate cyclase 8: 121729741; adenylate cyclase 9: Ac13E (121729092); adenylate cyclase 10: 121736075; guanylate cyclase soluble subunit alpha: Gycalpha99B (121726388); guanylate cyclase soluble subunit beta: Gycbeta100B (121725859); guanylate cyclase 2F: 121729793; atrial natriuretic peptide receptor 1: Gcy (121735861), 121737209.
3',5'-Cyclic GMP <=> GMP. 3',5'-Cyclic GMP + H2O <=> GMP (R01234, EC 3.1.4.17, 3.1.4.35). Catalysed by dual 3',5'-cyclic-AMP and -GMP phosphodiesterase 11: Pde11 (121735454); calcium/calmodulin-dependent 3',5'-cyclic nucleotide phosphodiesterase: Pde1c (121733398); retinal rod rhodopsin-sensitive cGMP 3',5'-cyclic phosphodiesterase subunit delta: PrBP (121728928); cGMP-specific 3',5'-cyclic phosphodiesterase, invertebrate: 121737606; cAMP and cAMP-inhibited cGMP 3',5'-cyclic phosphodiesterase 10: 121733671, 121738801.
Xanthosine 5'-phosphate <=> Xanthosine. Xanthosine 5'-phosphate + H2O <=> Xanthosine + Orthophosphate (R02719, EC 3.1.3.5). Catalysed by 5'-nucleotidase: 121725930, Nt5b.
Xanthosine <=> Xanthine. Xanthosine + Orthophosphate <=> Xanthine + alpha-D-Ribose 1-phosphate (R02297, EC 2.4.2.1). Catalysed by purine-nucleoside phosphorylase: 121738677.
1,7-Dimethylxanthine <=> 1,7-Dimethyluric acid. 1,7-Dimethylxanthine + Oxygen + H2O <=> 1,7-Dimethyluric acid + Hydrogen peroxide (R07977, EC 1.17.3.2). Catalysed by xanthine dehydrogenase/oxidase: 121734709, 121734710, 121734711, 121734712, 121734713, 121734804, 121734826, Aox2, 121734954, 121734995, 121739911, 121739912, ry.
dGTP <=> dGMP. dGTP + H2O <=> dGMP + Diphosphate (R01855, EC 3.6.1.-). Catalysed by XTP/dITP diphosphohydrolase: 121728813.
Deoxyguanosine <=> dGMP. ATP + Deoxyguanosine <=> ADP + dGMP (R01967, EC 2.7.1.145). Catalysed by deoxynucleoside kinase: 121730760, 121732263.
Deoxyguanosine <=> dGMP. dGMP + H2O <=> Deoxyguanosine + Orthophosphate (R01968, EC 3.1.3.5, 3.1.3.89). Catalysed by 5'-nucleotidase: 121725930, Nt5b; 5'-deoxynucleotidase: 121730250.
Deoxyguanosine <=> Guanine. Deoxyguanosine + Orthophosphate <=> Guanine + 2-Deoxy-D-ribose 1-phosphate (R01969, EC 2.4.2.1). Catalysed by purine-nucleoside phosphorylase: 121738677.
Dihydrofolate <=> Folate. Dihydrofolate + NAD+ <=> Folate + NADH + H+ (R02235, EC 1.5.1.3). Catalysed by dihydrofolate reductase: Dhfr.
Folate <=> Tetrahydrofolate. Tetrahydrofolate + 2 NAD+ <=> Folate + 2 NADH + 2 H+ (R00937, EC 1.5.1.3). Catalysed by dihydrofolate reductase: Dhfr.
Tetrahydrofolate <=> 10-Formyltetrahydrofolate. 10-Formyltetrahydrofolate + NADP+ + H2O <=> Tetrahydrofolate + CO2 + NADPH + H+ (R00941, EC 1.5.1.6). Catalysed by formyltetrahydrofolate dehydrogenase: 121727848.
5,10-Methylenetetrahydrofolate <=> 5-Methyltetrahydrofolate. 5-Methyltetrahydrofolate + NADP+ <=> 5,10-Methylenetetrahydrofolate + NADPH + H+ (R01224, EC 1.5.1.53). Catalysed by methylenetetrahydrofolate reductase (NADPH): 121734945.
Folinic acid <=> 5,10-Methenyltetrahydrofolate. ATP + Folinic acid + H+ <=> ADP + Orthophosphate + 5,10-Methenyltetrahydrofolate (R02301, EC 6.3.3.2). Catalysed by 5-formyltetrahydrofolate cyclo-ligase: Mthfs (121737109).
Tetrahydrofolate <=> 10-Formyltetrahydrofolate. L-Methionyl-tRNA + 10-Formyltetrahydrofolate <=> Tetrahydrofolate + N-Formylmethionyl-tRNA (R03940, EC 2.1.2.9). Catalysed by methionyl-tRNA formyltransferase: 121727512.
Tetrahydrofolate <=> 5,10-Methenyltetrahydrofolate. 5'-Phosphoribosylglycinamide + 5,10-Methenyltetrahydrofolate + H2O <=> 5'-Phosphoribosyl-N-formylglycinamide + Tetrahydrofolate (R04326, EC 2.1.2.2). Catalysed by phosphoribosylamine--glycine ligase / phosphoribosylglycinamide formyltransferase / phosphoribosylformylglycinamidine cyclo-ligase: Gart.
Folate <=> Tetrahydrofolate. Tetrahydrofolate + 2 NADP+ <=> Folate + 2 NADPH + 2 H+ (R00940, EC 1.5.1.3). Catalysed by dihydrofolate reductase: Dhfr.
Dihydrofolate <=> Folate. Dihydrofolate + NADP+ <=> Folate + NADPH + H+ (R02236, EC 1.5.1.3). Catalysed by dihydrofolate reductase: Dhfr.
Methanethiol <=> Hydrogen sulfide. Methanethiol + Oxygen + H2O <=> Hydrogen sulfide + Formaldehyde + Hydrogen peroxide (R01851, EC 1.8.3.4). Catalysed by methanethiol oxidase: 121739012.
AMP <=> Adenosine. ATP + Adenosine <=> ADP + AMP (R00185, EC 2.7.1.20). Catalysed by adenosine kinase: Adk2 (121735566).
Adenosine <=> Adenine. Adenosine + Orthophosphate <=> Adenine + alpha-D-Ribose 1-phosphate (R01561, EC 2.4.2.1). Catalysed by purine-nucleoside phosphorylase: 121738677.
AMP <=> Adenine. AMP + Diphosphate <=> Adenine + 5-Phospho-alpha-D-ribose 1-diphosphate (R00190, EC 2.4.2.7). Catalysed by adenine phosphoribosyltransferase: Aprt (121727728).
P1,P4-Bis(5'-adenosyl)tetraphosphate <=> ATP. P1,P4-Bis(5'-adenosyl)tetraphosphate + H2O <=> ATP + AMP (R00184, EC 3.6.1.17). Catalysed by bis(5'-nucleosidyl)-tetraphosphatase: Apf (121737116).
ATP <=> 3',5'-Cyclic AMP. ATP <=> 3',5'-Cyclic AMP + Diphosphate (R00089, EC 4.6.1.1). Catalysed by adenylate cyclase: 121730310; adenylate cyclase 1: 121731794; adenylate cyclase 2: Adcy2; adenylate cyclase 3: Ac3; adenylate cyclase 5: 121738849; adenylate cyclase 8: 121729741; adenylate cyclase 9: Ac13E; adenylate cyclase 10: 121736075.
3',5'-Cyclic AMP <=> AMP. 3',5'-Cyclic AMP + H2O <=> AMP (R00191, EC 3.1.4.17, 3.1.4.53). Catalysed by cAMP-specific phosphodiesterase 4: 121730977, 121738937; dual 3',5'-cyclic-AMP and -GMP phosphodiesterase 11: Pde11; calcium/calmodulin-dependent 3',5'-cyclic nucleotide phosphodiesterase: Pde1c; high affinity cAMP-specific and IBMX-insensitive 3',5'-cyclic phosphodiesterase 8: Pde8 (121737305); cAMP and cAMP-inhibited cGMP 3',5'-cyclic phosphodiesterase 10: 121733671, 121738801.
dATP <=> dADP. dATP + Pyruvate <=> dADP + Phosphoenolpyruvate (R01138, EC 2.7.1.40). Catalysed by pyruvate kinase: 121725705, 121726865, 121726948, 121727133.
dADP <=> dAMP. ATP + dAMP <=> ADP + dADP (R01547, EC 2.7.4.3). Catalysed by adenylate kinase: Ak1, 121729839, Ak2, 121731122; adenylate kinase: Ak6.
dAMP <=> Deoxyadenosine. dAMP + H2O <=> Deoxyadenosine + Orthophosphate (R02088, EC 3.1.3.5, 3.1.3.89). Catalysed by 5'-nucleotidase: 121725930, Nt5b; 5'-deoxynucleotidase: 121730250.
Deoxyadenosine <=> Deoxyinosine. Deoxyadenosine + H2O <=> Deoxyinosine + Ammonia (R02556, EC 3.5.4.4). Catalysed by adenosine deaminase CECR1: 121728419, 121728420, 121728421.
Deoxyadenosine <=> Adenine. Deoxyadenosine + Orthophosphate <=> Adenine + 2-Deoxy-D-ribose 1-phosphate (R02557, EC 2.4.2.1). Catalysed by purine-nucleoside phosphorylase: 121738677.
dAMP <=> Deoxyadenosine. ATP + Deoxyadenosine <=> ADP + dAMP (R02089, EC 2.7.1.145). Catalysed by deoxynucleoside kinase: 121730760, 121732263.
Sulfite <=> Sulfate. Sulfite + Oxygen + H2O <=> Sulfate + Hydrogen peroxide (R00533, EC 1.8.3.1). Catalysed by sulfite oxidase: shop (121730292).
Hydrogen sulfide <=> S-Sulfanylglutathione. Hydrogen sulfide + Glutathione + Quinone <=> S-Sulfanylglutathione + Hydroquinone (R11929, EC 1.8.5.8). Catalysed by eukaryotic sulfide quinone oxidoreductase: Sqor (121732565).
S-Sulfanylglutathione <=> Sulfite. S-Sulfanylglutathione + Oxygen + H2O <=> Glutathione + Sulfite (R08678, EC 1.13.11.18). Catalysed by sulfur dioxygenase: sprt (121731958), 121734640.
1-(5'-Phosphoribosyl)-5-amino-4-imidazolecarboxamide <=> 5-Amino-4-imidazolecarboxyamide. 1-(5'-Phosphoribosyl)-5-amino-4-imidazolecarboxamide + Diphosphate <=> 5-Amino-4-imidazolecarboxyamide + 5-Phospho-alpha-D-ribose 1-diphosphate (R04378, EC 2.4.2.7). Catalysed by adenine phosphoribosyltransferase: Aprt.
Hypoxanthine <=> Deoxyinosine. Deoxyinosine + Orthophosphate <=> Hypoxanthine + 2-Deoxy-D-ribose 1-phosphate (R02748, EC 2.4.2.1). Catalysed by purine-nucleoside phosphorylase: 121738677.
IMP <=> GMP. IMP + Ammonia + NADP+ <=> GMP + NADPH + H+ (R01134, EC 1.7.1.7). Catalysed by GMP reductase: 121731474.
Dimethylallyl diphosphate <=> tRNA containing 6-isopentenyladenosine. Dimethylallyl diphosphate + tRNA adenine <=> Diphosphate + tRNA containing 6-isopentenyladenosine (R01122, EC 2.5.1.75). Catalysed by tRNA dimethylallyltransferase: 121738644.
3-Methyl-2-oxobutanoic acid <=> [Dihydrolipoyllysine-residue (2-methylpropanoyl)transferase] S-(2-methylpropanoyl)dihydrolipoyllysine. 3-Methyl-2-oxobutanoic acid + Enzyme N6-(lipoyl)lysine <=> [Dihydrolipoyllysine-residue (2-methylpropanoyl)transferase] S-(2-methylpropanoyl)dihydrolipoyllysine + CO2 (R01701, EC 1.2.4.4). Catalysed by 2-oxoisovalerate dehydrogenase E1 component subunit alpha: BckdhA; 2-oxoisovalerate dehydrogenase E1 component subunit beta: BckdhB.
2-Oxobutanoate <=> 2-(alpha-Hydroxypropyl)thiamine diphosphate. 2-Oxobutanoate + Thiamin diphosphate <=> 2-(alpha-Hydroxypropyl)thiamine diphosphate + CO2 (R10996, EC 1.2.4.4). Catalysed by 2-oxoisovalerate dehydrogenase E1 component subunit alpha: BckdhA; 2-oxoisovalerate dehydrogenase E1 component subunit beta: BckdhB.
2-(alpha-Hydroxypropyl)thiamine diphosphate <=> Enzyme N6-(S-propyldihydrolipoyl)lysine. 2-(alpha-Hydroxypropyl)thiamine diphosphate + Enzyme N6-(lipoyl)lysine <=> Enzyme N6-(S-propyldihydrolipoyl)lysine + Thiamin diphosphate (R10997, EC 1.2.4.4). Catalysed by 2-oxoisovalerate dehydrogenase E1 component subunit alpha: BckdhA; 2-oxoisovalerate dehydrogenase E1 component subunit beta: BckdhB.
(S)-3-Methyl-2-oxopentanoic acid <=> [Dihydrolipoyllysine-residue (2-methylpropanoyl)transferase] S-(2-methylbutanoyl)dihydrolipoyllysine. (S)-3-Methyl-2-oxopentanoic acid + Enzyme N6-(lipoyl)lysine <=> [Dihydrolipoyllysine-residue (2-methylpropanoyl)transferase] S-(2-methylbutanoyl)dihydrolipoyllysine + CO2 (R04225, EC 1.2.4.4). Catalysed by 2-oxoisovalerate dehydrogenase E1 component subunit alpha: BckdhA; 2-oxoisovalerate dehydrogenase E1 component subunit beta: BckdhB.
(S)-2-Methylbutanoyl-CoA <=> [Dihydrolipoyllysine-residue (2-methylpropanoyl)transferase] S-(2-methylbutanoyl)dihydrolipoyllysine. (S)-2-Methylbutanoyl-CoA + Enzyme N6-(dihydrolipoyl)lysine <=> CoA + [Dihydrolipoyllysine-residue (2-methylpropanoyl)transferase] S-(2-methylbutanoyl)dihydrolipoyllysine (R03174, EC 2.3.1.168). Catalysed by 2-oxoisovalerate dehydrogenase E2 component (dihydrolipoyl transacylase): Dbct.
alpha-D-Glucose <=> D-Fructose (R00878, EC 5.3.1.5). Catalysed by xylose isomerase: 121739418.
D-Fructose <=> D-Fructose 6-phosphate. ATP + D-Fructose <=> ADP + D-Fructose 6-phosphate (R00760, EC 2.7.1.1). Catalysed by hexokinase: Hex-A, 121736331.
D-Fructose 1-phosphate <=> Glycerone phosphate. D-Fructose 1-phosphate <=> Glycerone phosphate + D-Glyceraldehyde (R02568, EC 4.1.2.13). Catalysed by fructose-bisphosphate aldolase, class I: Ald1, 121728130.
alpha-D-Glucose <=> beta-D-Glucose (R01602, EC 5.1.3.3). Catalysed by aldose 1-epimerase: 121726161, 121739058.
beta-D-Glucose <=> beta-D-Glucose 6-phosphate. ATP + beta-D-Glucose <=> ADP + beta-D-Glucose 6-phosphate (R01600, EC 2.7.1.1). Catalysed by hexokinase: Hex-A, 121736331.
beta-D-Glucose <=> beta-D-Glucose 6-phosphate. beta-D-Glucose + ADP <=> beta-D-Glucose 6-phosphate + AMP (R09086, EC 2.7.1.147). Catalysed by ADP-dependent glucokinase: 121734800.
alpha-D-Glucose 6-phosphate <=> alpha-D-Glucose. alpha-D-Glucose 6-phosphate + H2O <=> alpha-D-Glucose + Orthophosphate (R01788, EC 3.1.3.9). Catalysed by glucose-6-phosphatase: G6P (121739840).
CMP <=> Cytidine. CMP + H2O <=> Cytidine + Orthophosphate (R00511, EC 3.1.3.5, 3.1.3.91). Catalysed by 5'-nucleotidase: 121725930, Nt5b; 7-methylguanosine nucleotidase: cN-IIIB (121728808).
Cytidine <=> Uridine. Cytidine + H2O <=> Uridine + Ammonia (R01878, EC 3.5.4.5). Catalysed by cytidine deaminase: 121735469.
Malonate <=> Malonyl-CoA. ATP + Malonate + CoA <=> AMP + Diphosphate + Malonyl-CoA (R12300, EC 6.2.1.76, 6.2.1.-). Catalysed by malonyl-CoA/methylmalonyl-CoA synthetase: Acsf3.
Uracil <=> Pseudouridine 5'-phosphate. Uracil + D-Ribose 5-phosphate <=> Pseudouridine 5'-phosphate + H2O (R01055, EC 4.2.1.70). Catalysed by pseudouridylate synthase / pseudouridine kinase: 121729211.
CMP <=> Cytidine. ATP + Cytidine <=> ADP + CMP (R00513, EC 2.7.1.48). Catalysed by uridine kinase: Uck (121729264), l(2)k01209 (121739417).
CMP <=> Cytidine. UTP + Cytidine <=> UDP + CMP (R00516). Catalysed by uridine kinase: Uck, l(2)k01209.
CMP <=> Cytidine. GTP + Cytidine <=> GDP + CMP (R00517, EC 2.7.1.48). Catalysed by uridine kinase: Uck, l(2)k01209.
CMP <=> Cytidine. dATP + Cytidine <=> dADP + CMP (R01548). Catalysed by uridine kinase: Uck, l(2)k01209.
CMP <=> Cytidine. dGTP + Cytidine <=> dGDP + CMP (R02091). Catalysed by uridine kinase: Uck, l(2)k01209.
CMP <=> Cytidine. dCTP + Cytidine <=> dCDP + CMP (R02371). Catalysed by uridine kinase: Uck, l(2)k01209.
CMP <=> Cytidine. dUTP + Cytidine <=> dUDP + CMP (R02372). Catalysed by uridine kinase: Uck, l(2)k01209.
CDP <=> CMP. ATP + CMP <=> ADP + CDP (R00512, EC 2.7.4.14). Catalysed by UMP-CMP kinase: Dak1.
dUDP <=> dUMP. ATP + dUMP <=> ADP + dUDP (R02098, EC 2.7.4.9). Catalysed by dTMP kinase: 121732347.
dUMP <=> dCMP. dCMP + H2O <=> dUMP + Ammonia (R01663, EC 3.5.4.12). Catalysed by dCMP deaminase: 121726033.
D-Proline <=> 1-Pyrroline-2-carboxylate. D-Proline + Oxygen <=> 1-Pyrroline-2-carboxylate + Hydrogen peroxide (R02894, EC 1.4.3.3). Catalysed by D-amino-acid oxidase: Daao2.
L-Serine <=> L-Cysteine. L-Serine + Hydrogen sulfide <=> L-Cysteine + H2O (R00891, EC 4.2.1.22). Catalysed by cystathionine beta-synthase: 121726578.
L-Serine <=> 5,10-Methylenetetrahydromethanopterin. L-Serine + 5,6,7,8-Tetrahydromethanopterin <=> 5,10-Methylenetetrahydromethanopterin + Glycine + H2O (R09099, EC 2.1.2.1). Catalysed by glycine hydroxymethyltransferase: Shmt.
UDP-N-acetyl-alpha-D-glucosamine <=> Chitin. UDP-N-acetyl-alpha-D-glucosamine + Chitin <=> UDP + Chitin (R02335, EC 2.4.1.16). Catalysed by chitin synthase: kkv (121731107), 121731121.
Chitin <=> N-Acetyl-D-glucosamine. Chitin + H2O <=> N-Acetyl-D-glucosamine + Chitin (R01206, EC 3.2.1.14). Catalysed by chitinase: 121727581, ChiR1 (121731710), Cht7 (121732489), Cht6 (121732867), Cht5 (121736019), Cht2 (121737734), Cht11 (121739888).
Chitin <=> Chitobiose. Chitin + H2O <=> Chitobiose + Chitin (R02334, EC 3.2.1.14). Catalysed by chitinase: 121727581, ChiR1, Cht7, Cht6, Cht5, Cht2, Cht11.
Chitobiose <=> N-Acetyl-D-glucosamine. Chitobiose + H2O <=> 2 N-Acetyl-D-glucosamine (R00022, EC 3.2.1.52). Catalysed by hexosaminidase: 121737472, 121737473, Hexo1, Hexo2.
Uroporphyrinogen I <=> Coproporphyrinogen I. Uroporphyrinogen I <=> Coproporphyrinogen I + 4 CO2 (R04972, EC 4.1.1.37). Catalysed by uroporphyrinogen decarboxylase: Urod.
Heme <=> Biliverdin. Heme + 3 [Reduced NADPH---hemoprotein reductase] + 3 Oxygen <=> Biliverdin + CO + Fe2+ + 3 [Oxidized NADPH---hemoprotein reductase] + 3 H2O (R00311, EC 1.14.14.18). Catalysed by heme oxygenase 2: Ho (121727759).
Heme <=> Cytochrome c. Cytochrome c <=> Apocytochrome c + Heme (R02480, EC 4.4.1.17). Catalysed by cytochrome c heme-lyase: Cchl (121731285).
Heme <=> Heme O. Heme + H2O + trans,trans-Farnesyl diphosphate <=> Heme O + Diphosphate (R07411, EC 2.5.1.141). Catalysed by heme o synthase: Cox10 (121731772).
Heme O <=> Heme A. Heme O + H2O + 2 Acceptor <=> Heme A + 2 Reduced acceptor (R07412, EC 1.17.99.9). Catalysed by heme a synthase: 121733653.
L-Proline <=> Hydroxyproline. L-Proline + 2-Oxoglutarate + Oxygen <=> Hydroxyproline + Succinate + CO2 (R01252, EC 1.14.11.2). Catalysed by prolyl 4-hydroxylase: 121736565, 121736829, 121740024, 121740025.
Hydroxyproline <=> L-1-Pyrroline-3-hydroxy-5-carboxylate. Hydroxyproline + NAD+ <=> L-1-Pyrroline-3-hydroxy-5-carboxylate + NADH + H+ (R03291, EC 1.5.1.2). Catalysed by pyrroline-5-carboxylate reductase: P5cr, P5cr-2.
Hydroxyproline <=> L-1-Pyrroline-3-hydroxy-5-carboxylate. Hydroxyproline + NADP+ <=> L-1-Pyrroline-3-hydroxy-5-carboxylate + NADPH + H+ (R03293, EC 1.5.1.2). Catalysed by pyrroline-5-carboxylate reductase: P5cr, P5cr-2.
alpha-D-Ribose 1-phosphate <=> D-Ribose 5-phosphate (R01057, EC 5.4.2.2, 5.4.2.7). Catalysed by phosphoglucomutase: Pgm1; phosphoglucomutase / phosphopentomutase: Pgm2a.
UMP <=> Uridine. UMP + H2O <=> Uridine + Orthophosphate (R00963, EC 3.1.3.5). Catalysed by 5'-nucleotidase: 121725930, Nt5b.
UMP <=> Uridine. UTP + Uridine <=> UDP + UMP (R00967). Catalysed by uridine kinase: Uck, l(2)k01209.
UMP <=> Uridine. GTP + Uridine <=> GDP + UMP (R00968, EC 2.7.1.48). Catalysed by uridine kinase: Uck, l(2)k01209.
UMP <=> Uridine. ITP + Uridine <=> IDP + UMP (R00970). Catalysed by uridine kinase: Uck, l(2)k01209.
UMP <=> Uridine. dGTP + Uridine <=> dGDP + UMP (R01880). Catalysed by uridine kinase: Uck, l(2)k01209.
UMP <=> Uridine. dTTP + Uridine <=> dTDP + UMP (R02097). Catalysed by uridine kinase: Uck, l(2)k01209.
UMP <=> Uridine. dCTP + Uridine <=> dCDP + UMP (R02327). Catalysed by uridine kinase: Uck, l(2)k01209.
UMP <=> Uridine. dUTP + Uridine <=> dUDP + UMP (R02332). Catalysed by uridine kinase: Uck, l(2)k01209.
Riboflavin <=> FMN. FMN + H2O <=> Riboflavin + Orthophosphate (R00548, EC 3.1.3.2). Catalysed by low molecular weight phosphotyrosine protein phosphatase: 121730565; lysosomal acid phosphatase: 121729779, 121739200, 121739465.
Thiamin diphosphate <=> Thiamin triphosphate. Thiamin diphosphate + ADP <=> Thiamin triphosphate + AMP (R11319, EC 2.7.4.3). Catalysed by adenylate kinase: Ak1, 121729839, Ak2, 121731122.
1-Phosphatidyl-D-myo-inositol <=> Inositol 1-phosphate. 1-Phosphatidyl-D-myo-inositol + H2O <=> Inositol 1-phosphate + 1,2-Diacyl-sn-glycerol (R03332, EC 3.1.4.11). Catalysed by phosphatidylinositol phospholipase C, gamma-1: sl; phosphatidylinositol phospholipase C, beta: norpA, Plc21C; phosphatidylinositol phospholipase C, epsilon: 121725786.
Inositol 1-phosphate <=> myo-Inositol. Inositol 1-phosphate + H2O <=> myo-Inositol + Orthophosphate (R01185, EC 3.1.3.25). Catalysed by myo-inositol-1(or 4)-monophosphatase: 121732317.
myo-Inositol <=> 2,4,6/3,5-Pentahydroxycyclohexanone. myo-Inositol + NAD+ <=> 2,4,6/3,5-Pentahydroxycyclohexanone + NADH + H+ (R01183, EC 1.1.1.18). Catalysed by myo-inositol 2-dehydrogenase / D-chiro-inositol 1-dehydrogenase: 121728531, 121728686, 121728687, 121729076, 121729077.
myo-Inositol + CDP-diacylglycerol <=> 1-Phosphatidyl-D-myo-inositol. CDP-diacylglycerol + myo-Inositol <=> CMP + 1-Phosphatidyl-D-myo-inositol (R01802, EC 2.7.8.11). Catalysed by CDP-diacylglycerol--inositol 3-phosphatidyltransferase: Pis (121727976).
1-Phosphatidyl-D-myo-inositol <=> 1-Phosphatidyl-1D-myo-inositol 3-phosphate. ATP + 1-Phosphatidyl-D-myo-inositol <=> ADP + 1-Phosphatidyl-1D-myo-inositol 3-phosphate (R03362, EC 2.7.1.137, 2.7.1.154). Catalysed by phosphatidylinositol 3-kinase: Pi3K59F (121734350); phosphatidylinositol-4-phosphate 3-kinase: Pi3K68D (121728976).
1-Phosphatidyl-D-myo-inositol <=> 1-Phosphatidyl-1D-myo-inositol 3-phosphate. 1-Phosphatidyl-1D-myo-inositol 3-phosphate + H2O <=> 1-Phosphatidyl-D-myo-inositol + Orthophosphate (R03363, EC 3.1.3.67). Catalysed by phosphatidylinositol-3,4,5-trisphosphate 3-phosphatase and dual-specificity protein phosphatase PTEN: Pten (121735168).
1-Phosphatidyl-D-myo-inositol <=> 1-Phosphatidyl-1D-myo-inositol 4-phosphate. 1-Phosphatidyl-1D-myo-inositol 4-phosphate + H2O <=> 1-Phosphatidyl-D-myo-inositol + Orthophosphate (R11680, EC 3.1.3.-). Catalysed by phosphatidylinositol 4-phosphatase: Sac1 (121730060); phosphatidylinositol 4-phosphatase: sp3 (121737900).
1-Phosphatidyl-1D-myo-inositol 4-phosphate <=> 1-Phosphatidyl-D-myo-inositol 4,5-bisphosphate. 1-Phosphatidyl-D-myo-inositol 4,5-bisphosphate + H2O <=> 1-Phosphatidyl-1D-myo-inositol 4-phosphate + Orthophosphate (R04404, EC 3.1.3.36). Catalysed by inositol polyphosphate 5-phosphatase INPP5B/F: Ocrl (121739590); inositol polyphosphate 5-phosphatase INPP5E: INPP5E (121732567); synaptojanin: Synj (121736371).
1-Phosphatidyl-1D-myo-inositol 4-phosphate <=> 1-Phosphatidyl-1D-myo-inositol 3,4-bisphosphate. ATP + 1-Phosphatidyl-1D-myo-inositol 4-phosphate <=> ADP + 1-Phosphatidyl-1D-myo-inositol 3,4-bisphosphate (R05795, EC 2.7.1.154). Catalysed by phosphatidylinositol-4-phosphate 3-kinase: Pi3K68D.
(GlcN)1 (Ino(acyl)-P)1 (Man)3 (EtN)1 (P)1 <=> (GlcN)1 (Ino(acyl)-P)1 (Man)4 (EtN)1 (P)1. Dolichyl phosphate D-mannose + G00149 <=> Dolichyl phosphate + G00140 (R07129, EC 2.4.1.-). Catalysed by GPI mannosyltransferase 4: PIG-Z (121730551).
(GlcN)1 (Ino(acyl)-P)1 (Man)4 (EtN)1 (P)1 <=> (GlcN)1 (Ino(acyl)-P)1 (Man)4 (EtN)2 (P)2. Phosphatidylethanolamine + G00140 <=> 1,2-Diacyl-sn-glycerol + G00141 (R05923, EC 2.7.-.-). Catalysed by GPI ethanolamine phosphate transferase 2/3 subunit F: PIG-F; GPI ethanolamine phosphate transferase 3 subunit O: PIG-O.
